One subsystem of SRR9205921.asm1 (Gibbons-Lab/2021_microbiome_course_data), a genome-scale metabolic model of an organism or community that the file does not name: 8 reactions and 9 genes.
The model file names no subsystems; reactions are grouped by the subsystem or pathway that their identifiers have in BiGG, VMH, KEGG or MetaCyc, so a group may be only a fragment of its pathway.

1. ALAS
   Glycine + H+ + Succinyl-CoA <=> 5-Amino-4-oxopentanoate + CO2 + Coenzyme A  (cytosol)

2. CHOLD3
   Choline + Nicotinamide adenine dinucleotide phosphate => Betaine aldehyde + H+ + Nicotinamide adenine dinucleotide phosphate - reduced  (cytosol)
   Genes: k141_72_54

3. Betaine-aldehyde dehydrogenase, EC 1.2.1.8
   Betaine aldehyde + H2O + Nicotinamide adenine dinucleotide => Glycine betaine + 2 H+ + Nicotinamide adenine dinucleotide - reduced  (cytosol)

4. Glycine-cleavage complex, EC 1.4.4.2
   Glycine + H+ + Lipoylprotein S2X => S Aminomethyldihydrolipoylprotein CH6NS2X + CO2  (cytosol)
   Genes: k141_124_51 or (k141_124_51 and k141_63_59) or (k141_124_51 and k141_128_14 and k141_75_32)

5. 2-Oxobutanoate dehydrogenase, cytosolic
   2-Oxobutanoate + Coenzyme A + Nicotinamide adenine dinucleotide => CO2 + Nicotinamide adenine dinucleotide - reduced + Propanoyl-CoA  (cytosol)
   Genes: (k141_101_100 and k141_128_14) or (k141_101_100 and k141_129_25)

6. SERDA
   L-Serine => 2-aminoprop-2-enoate + H2O + H+  (cytosol)
   Genes: k141_77_8

7. APDH
   2-aminoprop-2-enoate + H2O + H+ => Ammonium + Pyruvate  (cytosol)

8. Serine racemase, EC 5.1.1.10, 5.1.1.18
   L-Serine <=> D-Serine  (cytosol)
   Genes: k141_138_16

Genes: k141_72_54, k141_124_51, k141_63_59, k141_128_14, k141_75_32, k141_101_100, k141_129_25, k141_77_8, k141_138_16

Subsystem: Glycine, serine and threonine metabolism